One subsystem of AGORA 1.03 Clostridium asparagiforme DSM 15981, a genome-scale metabolic model of Clostridium asparagiforme DSM 15981: 16 reactions and 15 genes.

1. Adenosylhomocysteinase
   S-Adenosyl-L-homocysteine + H2O ⇌ Adenosine + L-homocysteine  (cytosol)
   Genes: 518636.5.peg.4145

2. O-Acetyl-L-homoserine acetate-lyase
   O-Acetyl-L-homoserine + Reduced thioredoxin + thiosulfate(2-) ⇌ acetate + H+ + L-homocysteine + Sulfite + Oxidized thioredoxin  (cytosol)
   Genes: 518636.5.peg.184 or 518636.5.peg.4369

3. cysteine synthase (Thiosulfate)
   O-Acetyl-L-serine + Reduced thioredoxin + thiosulfate(2-) ⇌ acetate + L-cysteine + H+ + Sulfite + Oxidized thioredoxin  (cytosol)
   Genes: 518636.5.peg.917

4. Cystathionine Beta-Synthase, EC 4.2.1.22
   L-homocysteine + L-serine → L-cystathionine + H2O  (cytosol)

5. Cystathionine G-Lyase, EC 4.4.1.1
   L-cystathionine + H2O → 2-Oxobutanoate + L-cysteine + Ammonium  (cytosol)

6. Methionine Synthase, EC 2.1.1.13
   5-Methyltetrahydrofolate + L-homocysteine → H+ + L-methionine + 5,6,7,8-Tetrahydrofolate  (cytosol)
   Genes: 518636.5.peg.3000

7. Methionine Adenosyltransferase, EC 2.5.1.6
   ATP + H2O + L-methionine → S-Adenosyl-L-methionine + phosphate + Diphosphate  (cytosol)
   Genes: 518636.5.peg.151

8. S-adenosylhomocysteine nucleosidase reversible, EC 3.2.2.9
   S-Adenosyl-L-homocysteine + H2O ⇌ Adenine + S-Ribosyl-L-homocysteine  (cytosol)
   Genes: 518636.5.peg.4957 or 518636.5.peg.552

9. S-ribosylhomocysteine cleavage enzyme, EC 4.4.1.21
   S-Ribosyl-L-homocysteine → 4,5-dihydroxy-2,3-pentanedione + L-homocysteine  (cytosol)
   Genes: 518636.5.peg.5206

10. O-acetylhomoserine (thiol)-lyase, EC 2.5.1.49
   O-Acetyl-L-homoserine + Hydrogen sulfide → acetate + H+ + L-homocysteine  (cytosol)
   Genes: 518636.5.peg.184 or 518636.5.peg.4369

11. 2-Hydroxy-3-keto-5-methylthiopentenyl-1-phosphate isomerase
   2-Hydroxy-3-keto-5-methylthiopentenyl-1-phosphate → 2,3-diketo-5-methylthio-1-phosphopentane  (cytosol)
   Genes: 518636.5.peg.1812

12. homoserine O-succinyltransferase, EC 2.3.1.46
   L-homoserine + Succinyl-CoA → CoA + O-Succinyl-L-homoserine  (cytosol)
   Genes: 518636.5.peg.4608

13. O-succinylhomoserine lyase (H2S), irreversible, EC 2.5.1.-, 2.5.1.48
   Hydrogen sulfide + O-Succinyl-L-homoserine → H+ + L-homocysteine + Succinate  (cytosol)
   Genes: 518636.5.peg.184 or 518636.5.peg.4369

14. Serine acetyltransferase (EC 2.3.1.30)
   Acetyl-CoA + L-serine → O-Acetyl-L-serine + CoA  (cytosol)
   Genes: 518636.5.peg.268 or 518636.5.peg.4939

15. cysteine synthase, EC 2.5.1.47, 2.5.1.65
   O-Acetyl-L-serine + Hydrogen sulfide → acetate + L-cysteine + H+  (cytosol)
   Genes: 518636.5.peg.917

16. L-Serine Ammonia-Lyase Ec:4.3.1.17
   L-serine → Ammonium + pyruvate  (cytosol)
   Genes: 518636.5.peg.1808 and 518636.5.peg.1809

Genes: 518636.5.peg.4145, 518636.5.peg.4957, 518636.5.peg.552, 518636.5.peg.184, 518636.5.peg.4369, 518636.5.peg.917, 518636.5.peg.1812, 518636.5.peg.4608, 518636.5.peg.151, 518636.5.peg.3000, 518636.5.peg.5206, 518636.5.peg.268, 518636.5.peg.4939, 518636.5.peg.1808, 518636.5.peg.1809

Subsystem: Methionine and cysteine metabolism